One subsystem of Pantoea.dispersa_10_model (LanCong07/maize), a genome-scale metabolic model of Pantoea dispersa: 10 reactions and 3 genes.
The model file names no subsystems; reactions are grouped by the subsystem or pathway that their identifiers have in BiGG, VMH, KEGG or MetaCyc, so a group may be only a fragment of its pathway.

- Acetate + ATP ⇌ Acetyl-adenylate + Diphosphate in the cytosol. AADb, no gene assigned.
- Acetyl-adenylate + CoA ⇌ Acetyl-CoA + AMP in the cytosol. AADa, no gene assigned.
- Acetaldehyde + CoA + NAD+ ⇌ Acetyl-CoA + H+ + NADH in the cytosol. Acetaldehyde dehydrogenase (acetylating) (EC 1.2.1.10), encoded by bin2_SPAdes_re_assembly_contigs_fa_13.
- Acetyl-CoA + Phosphate ⇌ Acetyl phosphate + CoA in the cytosol. Phosphotransacetylase (EC 2.3.1.8), no gene assigned.
- Acetate + ATP ⇌ Acetyl phosphate + ADP in the cytosol. Acetate kinase (EC 2.7.2.1, 2.7.2.15), no gene assigned.
- Acetate + ATP + CoA → Acetyl-CoA + AMP + Diphosphate in the cytosol. Acetyl-CoA synthetase (EC 6.2.1.1), encoded by bin2_SPAdes_re_assembly_contigs_fa_29.
- Acetoacetate + H+ → Acetone + CO2 in the cytosol. ADCi, no gene assigned.
- Ethanol + NAD+ ⇌ Acetaldehyde + H+ + NADH in the cytosol. Alcohol dehydrogenase (ethanol) (EC 1.1.1.1, 1.1.1.71), encoded by bin2_SPAdes_re_assembly_contigs_fa_13.
- CoA + Pyruvate → Acetyl-CoA + Formate in the cytosol. Pyruvate formate lyase (EC 2.3.1.54), encoded by bin2_SPAdes_re_assembly_contigs_fa_10.
- CoA + Flavodoxin (oxidized) - obsolete + H+ + Pyruvate → Acetyl-CoA + CO2 + Flavodoxin (reduced) - obsolete in the cytosol. Pyruvate flavodoxin oxidoreductase (EC 1.2.7.-, 1.2.7.1), no gene assigned.

Genes: bin2_SPAdes_re_assembly_contigs_fa_13, bin2_SPAdes_re_assembly_contigs_fa_29, bin2_SPAdes_re_assembly_contigs_fa_10

Subsystem: Pyruvate metabolism